One subsystem of MGYG000320354.gff (ParkinsonLab/ChickenGIT_modeling), a genome-scale metabolic model of an organism or community that the file does not name: 3 reactions and 2 genes.
The model file names no subsystems; reactions are grouped by the subsystem or pathway that their identifiers have in BiGG, VMH, KEGG or MetaCyc, so a group may be only a fragment of its pathway.

reaction | equation | compartment | EC | gene rule | PMID
Formate:tetrahydrofolate ligase (ADP-forming) | ATP + Formate + Tetrahydrofolate => ADP + Phosphate + 10-Formyltetrahydrofolate | cytosol | 6.3.4.3 | MGYG000320354_14_25010_26572 | -
5,10-Methenyltetrahydrofolate 5-hydrolase(decyclizing) | H2O + 5-10-Methenyltetrahydrofolate <=> H+ + 10-Formyltetrahydrofolate | cytosol | 3.5.4.9 | MGYG000320354_3_4645_5487 | -
5,10-methylenetetrahydrofolate:NADP+ oxidoreductase | NADP + 5-10-Methylenetetrahydrofolate <=> NADPH + 5-10-Methenyltetrahydrofolate | cytosol | 1.5.1.5 | MGYG000320354_3_4645_5487 | -

Subsystem: reductive acetyl coenzyme A pathway I (homoacetogenic bacteria)